One subsystem of L_lactis_3A (DriesClose/Validation-PaRMMoSaHN), a genome-scale metabolic model of an organism or community that the file does not name: 5 reactions and 2 genes.

reaction | equation | compartment | EC | gene rule | PMID
acetyl-CoA:2-oxoglutarate C-acetyltransferase (thioester-hydrolysing, carboxymethyl forming) | H+ + CoA + Homocitrate ⇌ H2O + 2-Oxoglutarate + Acetyl-CoA | cytosol | 2.3.3.14, 4.1.3.21 | - | -
Isocitrate:NAD+ oxidoreductase (decarboxylating) | NAD + Isocitrate → CO2 + NADH + 2-Oxoglutarate | cytosol | 1.1.1.87, 1.1.1.286 | EABAIN_03355 or EABAIN_06450 | -
(1R,2S)-1-hydroxybutane-1,2,4-tricarboxylate:NAD+ oxidoreductase (decarboxylating) | NAD + Homoisocitrate → CO2 + NADH + 2-Oxoadipate | cytosol | 1.1.1.87, 1.1.1.286 | EABAIN_03355 or EABAIN_06450 | -
Isocitrate:NAD+ oxidoreductase (decarboxylating) | NAD + D-threo-Isocitric acid → CO2 + NADH + 2-Oxoglutarate | cytosol | 1.1.1.87, 1.1.1.286 | EABAIN_03355 or EABAIN_06450 | -
Isocitrate:NAD+ oxidoreductase (decarboxylating) | NAD + D-erythro-Isocitric acid → CO2 + NADH + 2-Oxoglutarate | cytosol | 1.1.1.87, 1.1.1.286 | EABAIN_03355 or EABAIN_06450 | -

Genes: EABAIN_03355, EABAIN_06450

Subsystem: coenzyme B biosynthesis